Pathway: Metabolic pathways - Megamonas hypermegale (part 3 of 4)
KEGG pathway mhg01100
Organism: Megamonas hypermegale (Prokaryotes > Bacteria > other Bacillota > Megamonas)
Projected from a reference pathway through KEGG orthologs, so not all of it need apply to this organism.

Further reactions
  trans-Hexadec-2-enoyl-[acp] <=> Hexadecanoyl-[acp]. Hexadecanoyl-[acp] + NAD+ <=> trans-Hexadec-2-enoyl-[acp] + NADH + H+ (R04969, EC 1.3.1.9). Catalysed by enoyl-[acyl-carrier protein] reductase / trans-2-enoyl-CoA reductase (NAD+): MHY_09170; enoyl-[acyl-carrier protein] reductase II: MHY_17630, MHY_24090.
  (R)-Methylmalonyl-CoA <=> Succinyl-CoA (R00833, EC 5.4.99.2). Catalysed by methylmalonyl-CoA mutase: MHY_14060, MHY_14070; methylmalonyl-CoA mutase, N-terminal domain: MHY_07480; methylmalonyl-CoA mutase, C-terminal domain: MHY_07470.
  Acetyl-CoA <=> Pyruvate. 2 Reduced ferredoxin + Acetyl-CoA + CO2 + 2 H+ <=> 2 Oxidized ferredoxin + Pyruvate + CoA (R01196, EC 1.2.7.11). Catalysed by 2-oxoglutarate/2-oxoacid ferredoxin oxidoreductase subunit alpha: MHY_05380; 2-oxoglutarate/2-oxoacid ferredoxin oxidoreductase subunit beta: MHY_05390.
  2-Oxoglutarate <=> L-Glutamate. L-Glutamate + NADP+ + H2O <=> 2-Oxoglutarate + Ammonia + NADPH + H+ (R00248, EC 1.4.1.13, 1.4.1.4). Catalysed by glutamate dehydrogenase (NADP+): MHY_24380; glutamate synthase (NADPH) small chain: MHY_04760.
  6-(Hydroxymethyl)-7,8-dihydropterin <=> Dihydropteroate. 6-(Hydroxymethyl)-7,8-dihydropterin + 4-Aminobenzoate <=> Dihydropteroate + H2O (R03066, EC 2.5.1.15). Catalysed by dihydropteroate synthase: MHY_11600.
  6-Hydroxymethyl-7,8-dihydropterin diphosphate <=> Dihydropteroate. 6-Hydroxymethyl-7,8-dihydropterin diphosphate + 4-Aminobenzoate <=> Diphosphate + Dihydropteroate (R03067, EC 2.5.1.15). Catalysed by dihydropteroate synthase: MHY_11600.
  Dihydropteroate <=> Dihydrofolate. ATP + Dihydropteroate + L-Glutamate <=> ADP + Orthophosphate + Dihydrofolate (R02237, EC 6.3.2.12, 6.3.2.17). Catalysed by dihydrofolate synthase / folylpolyglutamate synthase: MHY_07520, MHY_07530.
  4-Methylthio-2-oxobutanoic acid <=> L-Methionine. 4-Methylthio-2-oxobutanoic acid + L-Glutamate <=> L-Methionine + 2-Oxoglutarate (R07396, EC 2.6.1.57). Catalysed by aromatic-amino-acid transaminase: MHY_07170.
  5-Aminopentanoate <=> 5-Oxopentanoate. 5-Aminopentanoate + 2-Oxoglutarate <=> 5-Oxopentanoate + L-Glutamate (R02274, EC 2.6.1.48). Catalysed by 4-aminobutyrate aminotransferase / (S)-3-amino-2-methylpropionate transaminase / 5-aminovalerate transaminase: MHY_09940.
  Precorrin 3B <=> Precorrin 4. S-Adenosyl-L-methionine + Precorrin 3B <=> S-Adenosyl-L-homocysteine + Precorrin 4 (R05180, EC 2.1.1.131). Catalysed by precorrin-3B C17-methyltransferase / cobalt-factor III methyltransferase: MHY_21750.
  Precorrin 4 <=> Precorrin 5. S-Adenosyl-L-methionine + Precorrin 4 <=> S-Adenosyl-L-homocysteine + Precorrin 5 (R05181, EC 2.1.1.133). Catalysed by precorrin-4/cobalt-precorrin-4 C11-methyltransferase: MHY_21780.
  Precorrin 6X <=> Precorrin 6Y. Precorrin 6Y + NADP+ <=> Precorrin 6X + NADPH + H+ (R05150, EC 1.3.1.54). Catalysed by precorrin-6A/cobalt-precorrin-6A reductase: MHY_21740.
  Precorrin 8X <=> Hydrogenobyrinate (R05177, EC 5.4.99.61). Catalysed by precorrin-8X/cobalt-precorrin-8 methylmutase: MHY_21730.
  Hydrogenobyrinate <=> Hydrogenobyrinate a,c diamide. Hydrogenobyrinate + 2 L-Glutamine + 2 ATP + 2 H2O <=> Hydrogenobyrinate a,c diamide + 2 Orthophosphate + 2 L-Glutamate + 2 ADP (R05224, EC 6.3.5.9). Catalysed by cobyrinic acid a,c-diamide synthase: MHY_21720.
  D-Glycerate <=> 2-Phospho-D-glycerate. D-Glycerate + ATP <=> 2-Phospho-D-glycerate + ADP (R08572, EC 2.7.1.165). Catalysed by glycerate 2-kinase: MHY_28400.
  UDP-N-acetyl-alpha-D-glucosamine <=> UDP-3-O-(3-hydroxytetradecanoyl)-N-acetylglucosamine. (3R)-3-Hydroxytetradecanoyl-[acyl-carrier protein] + UDP-N-acetyl-alpha-D-glucosamine <=> Acyl-carrier protein + UDP-3-O-(3-hydroxytetradecanoyl)-N-acetylglucosamine (R04567, EC 2.3.1.129). Catalysed by UDP-N-acetylglucosamine acyltransferase: MHY_00600.
  UDP-3-O-(3-hydroxytetradecanoyl)-N-acetylglucosamine <=> UDP-3-O-(3-hydroxytetradecanoyl)-D-glucosamine. UDP-3-O-(3-hydroxytetradecanoyl)-N-acetylglucosamine + H2O <=> UDP-3-O-(3-hydroxytetradecanoyl)-D-glucosamine + Acetate (R04587, EC 3.5.1.108). Catalysed by UDP-3-O-[3-hydroxymyristoyl] N-acetylglucosamine deacetylase: MHY_00620.
  UDP-2,3-bis(3-hydroxytetradecanoyl)glucosamine <=> Lipid X. UDP-2,3-bis(3-hydroxytetradecanoyl)glucosamine + H2O <=> UMP + Lipid X (R04549, EC 3.6.1.54). Catalysed by UDP-2,3-diacylglucosamine hydrolase: MHY_00580.
  UDP-2,3-bis(3-hydroxytetradecanoyl)glucosamine + Lipid X <=> Lipid A disaccharide. UDP-2,3-bis(3-hydroxytetradecanoyl)glucosamine + Lipid X <=> UDP + Lipid A disaccharide (R04606, EC 2.4.1.182). Catalysed by lipid-A-disaccharide synthase: MHY_00560.
  L-Glutamate <=> L-Glutamyl-tRNA(Glu). tRNA(Glu) + L-Glutamate + ATP <=> L-Glutamyl-tRNA(Glu) + Diphosphate + AMP (R05578, EC 6.1.1.17, 6.1.1.24). Catalysed by glutamyl-tRNA synthetase: MHY_25040.
  L-Glutamyl-tRNA(Glu) <=> (S)-4-Amino-5-oxopentanoate. L-Glutamyl-tRNA(Glu) + NADPH + H+ <=> (S)-4-Amino-5-oxopentanoate + tRNA(Glu) + NADP+ (R04109, EC 1.2.1.70). Catalysed by glutamyl-tRNA reductase: MHY_08810.
  (S)-4-Amino-5-oxopentanoate <=> 5-Aminolevulinate. 5-Aminolevulinate <=> (S)-4-Amino-5-oxopentanoate (R02272, EC 5.4.3.8). Catalysed by glutamate-1-semialdehyde 2,1-aminomutase: MHY_01240.
  5-Aminolevulinate <=> Porphobilinogen. 2 5-Aminolevulinate <=> Porphobilinogen + 2 H2O (R00036, EC 4.2.1.24). Catalysed by porphobilinogen synthase: MHY_08760.
  2-Phosphoglycolate <=> Glycolate. 2-Phosphoglycolate + H2O <=> Glycolate + Orthophosphate (R01334, EC 3.1.3.18). Catalysed by phosphoglycolate phosphatase: MHY_01480, MHY_03160, MHY_08350.
  3-Ketoglutaryl-[acp] methyl ester <=> 3-Hydroxyglutaryl-[acp] methyl ester. 3-Ketoglutaryl-[acp] methyl ester + NADPH + H+ <=> 3-Hydroxyglutaryl-[acp] methyl ester + NADP+ (R10116, EC 1.1.1.100). Catalysed by 3-oxoacyl-[acyl-carrier protein] reductase: MHY_17600.
  3-Hydroxyglutaryl-[acp] methyl ester <=> Enoylglutaryl-[acp] methyl ester. 3-Hydroxyglutaryl-[acp] methyl ester <=> Enoylglutaryl-[acp] methyl ester + H2O (R10117, EC 4.2.1.59). Catalysed by 3-hydroxyacyl-[acyl-carrier-protein] dehydratase: MHY_00610.
  3-Ketopimeloyl-[acp] methyl ester <=> 3-Hydroxypimeloyl-[acp] methyl ester. 3-Ketopimeloyl-[acp] methyl ester + NADPH + H+ <=> 3-Hydroxypimeloyl-[acp] methyl ester + NADP+ (R10120, EC 1.1.1.100). Catalysed by 3-oxoacyl-[acyl-carrier protein] reductase: MHY_17600.
  3-Hydroxypimeloyl-[acp] methyl ester <=> Enoylpimeloyl-[acp] methyl ester. 3-Hydroxypimeloyl-[acp] methyl ester <=> Enoylpimeloyl-[acp] methyl ester + H2O (R10121, EC 4.2.1.59). Catalysed by 3-hydroxyacyl-[acyl-carrier-protein] dehydratase: MHY_00610.
  Uridine <=> alpha-D-Ribose 1-phosphate. Uridine + Orthophosphate <=> Uracil + alpha-D-Ribose 1-phosphate (R01876, EC 2.4.2.2). Catalysed by pyrimidine-nucleoside phosphorylase: MHY_18420.
  D-Ribulose 1-phosphate <=> Glycerone phosphate. D-Ribulose 1-phosphate <=> Glycerone phosphate + Glycolaldehyde (R12696, EC 4.1.2.17). Catalysed by L-fuculose-phosphate aldolase: MHY_09590.
  4-Hydroxy-3-polyprenylbenzoate <=> 2-Polyprenylphenol. 2-Polyprenylphenol + CO2 <=> 4-Hydroxy-3-polyprenylbenzoate (R04985, EC 4.1.1.98). Catalysed by 4-hydroxy-3-polyprenylbenzoate decarboxylase: MHY_18010.
  D-Xylulose <=> D-Xylulose 5-phosphate. ATP + D-Xylulose <=> ADP + D-Xylulose 5-phosphate (R01639, EC 2.7.1.17). Catalysed by xylulokinase: MHY_03500.
  N-Succinyl-2-L-amino-6-oxoheptanedioate <=> N-Succinyl-LL-2,6-diaminoheptanedioate. N-Succinyl-LL-2,6-diaminoheptanedioate + 2-Oxoglutarate <=> N-Succinyl-2-L-amino-6-oxoheptanedioate + L-Glutamate (R04475, EC 2.6.1.17). Catalysed by acetylornithine/N-succinyldiaminopimelate aminotransferase: MHY_20740.
  Phenylacetic acid <=> Phenylacetyl-CoA. ATP + Phenylacetic acid + CoA <=> AMP + Diphosphate + Phenylacetyl-CoA (R02539, EC 6.2.1.30). Catalysed by phenylacetate-CoA ligase: MHY_29000.
  2-(1,2-Epoxy-1,2-dihydrophenyl)acetyl-CoA <=> 2-Oxepin-2(3H)-ylideneacetyl-CoA (R09837, EC 5.3.3.18). Catalysed by 2-(1,2-epoxy-1,2-dihydrophenyl)acetyl-CoA isomerase: MHY_28380.
  3-Oxo-5,6-dehydrosuberyl-CoA <=> 5-Carboxy-2-pentenoyl-CoA. 3-Oxo-5,6-dehydrosuberyl-CoA + CoA <=> 5-Carboxy-2-pentenoyl-CoA + Acetyl-CoA (R09839, EC 2.3.1.223). Catalysed by 2-(1,2-epoxy-1,2-dihydrophenyl)acetyl-CoA isomerase: MHY_28380.
  Oxaloacetate + Propanoyl-CoA <=> 2-Methylcitrate. 2-Methylcitrate + CoA <=> Propanoyl-CoA + Oxaloacetate + H2O (R00931, EC 2.3.3.5). Catalysed by 2-methylcitrate synthase: MHY_29130, MHY_29140.
  L-Leucine <=> 4-Methyl-2-oxopentanoate. L-Leucine + 2-Oxoglutarate <=> 4-Methyl-2-oxopentanoate + L-Glutamate (R01090, EC 2.6.1.42). Catalysed by branched-chain amino acid aminotransferase: MHY_17420.
  Oxaloacetate <=> Phosphoenolpyruvate. ATP + Oxaloacetate <=> ADP + Phosphoenolpyruvate + CO2 (R00341, EC 4.1.1.49). Catalysed by phosphoenolpyruvate carboxykinase (ATP): MHY_10560.
  Anthraniloyl-CoA <=> 2-Methylquinolin-4-ol. Anthraniloyl-CoA + 2 Malonyl-CoA <=> 2-Methylquinolin-4-ol + 3 CO2 + 3 CoA (R12049, EC 2.3.1.-). Catalysed by acyl carrier protein: MHY_17590.
  Indoleglycerol phosphate <=> Indole. Indoleglycerol phosphate <=> Indole + D-Glyceraldehyde 3-phosphate (R02340, EC 4.2.1.20). Catalysed by tryptophan synthase alpha chain: MHY_05410; tryptophan synthase beta chain: MHY_05420.
  D-Glucose 1-phosphate <=> UDP-glucose. UTP + D-Glucose 1-phosphate <=> Diphosphate + UDP-glucose (R00289, EC 2.7.7.9). Catalysed by UTP--glucose-1-phosphate uridylyltransferase: MHY_02420.
  2-Oxo-3-hydroxy-4-phosphobutanoate <=> O-Phospho-4-hydroxy-L-threonine. O-Phospho-4-hydroxy-L-threonine + 2-Oxoglutarate <=> 2-Oxo-3-hydroxy-4-phosphobutanoate + L-Glutamate (R05085, EC 2.6.1.52). Catalysed by phosphoserine aminotransferase: MHY_27920.
  2-Dehydro-3-deoxy-6-phospho-D-gluconate <=> D-Glyceraldehyde 3-phosphate + Pyruvate (R05605, EC 4.1.2.14). Catalysed by 2-dehydro-3-deoxyphosphogluconate aldolase / (4S)-4-hydroxy-2-oxoglutarate aldolase: MHY_20800.
  IMP <=> Inosine. IMP + H2O <=> Inosine + Orthophosphate (R01126, EC 3.1.3.5). Catalysed by 5'/3'-nucleotidase: MHY_23110; 5'-nucleotidase / UDP-sugar diphosphatase: MHY_18610.
  AMP <=> Adenosine. AMP + H2O <=> Adenosine + Orthophosphate (R00183, EC 3.1.3.5). Catalysed by 5'/3'-nucleotidase: MHY_23110; 5'-nucleotidase / UDP-sugar diphosphatase: MHY_18610.
  Inosine <=> Hypoxanthine. Inosine + Orthophosphate <=> Hypoxanthine + alpha-D-Ribose 1-phosphate (R01863, EC 2.4.2.1). Catalysed by purine-nucleoside phosphorylase: MHY_28570.
  L-Glutamine <=> Carbamoyl phosphate. 2 ATP + L-Glutamine + HCO3- + H2O <=> 2 ADP + Orthophosphate + L-Glutamate + Carbamoyl phosphate (R00575, EC 6.3.5.5). Catalysed by carbamoyl-phosphate synthase large subunit: MHY_07250; carbamoyl-phosphate synthase small subunit: MHY_07260.
  Carbamoyl phosphate <=> N-Carbamoyl-L-aspartate. Carbamoyl phosphate + L-Aspartate <=> Orthophosphate + N-Carbamoyl-L-aspartate (R01397, EC 2.1.3.2). Catalysed by aspartate carbamoyltransferase catalytic subunit: MHY_07290.
  N-Carbamoyl-L-aspartate <=> (S)-Dihydroorotate. (S)-Dihydroorotate + H2O <=> N-Carbamoyl-L-aspartate (R01993, EC 3.5.2.3). Catalysed by dihydroorotase: MHY_07280.
  (S)-Dihydroorotate <=> Orotate. (S)-Dihydroorotate + NAD+ <=> Orotate + H+ + NADH (R01869, EC 1.3.1.14). Catalysed by dihydroorotate dehydrogenase (NAD+) catalytic subunit: MHY_15910.
  Orotate + 5-Phospho-alpha-D-ribose 1-diphosphate <=> Orotidine 5'-phosphate. Orotidine 5'-phosphate + Diphosphate <=> Orotate + 5-Phospho-alpha-D-ribose 1-diphosphate (R01870, EC 2.4.2.10). Catalysed by orotate phosphoribosyltransferase: MHY_07220.
  (S)-Allantoin <=> Allantoate. (S)-Allantoin + H2O <=> Allantoate (R02425, EC 3.5.2.5). Catalysed by allantoinase: MHY_15950.
  L-Threonine <=> 2-Oxobutanoate. L-Threonine <=> 2-Oxobutanoate + Ammonia (R00996, EC 4.3.1.19). Catalysed by threonine dehydratase: MHY_29090.
  Pimelate <=> Pimeloyl-CoA. ATP + Pimelate + CoA <=> AMP + Diphosphate + Pimeloyl-CoA (R03209, EC 6.2.1.14). Catalysed by 6-carboxyhexanoate--CoA ligase: MHY_24740.
  dUMP <=> dTMP. 5,10-Methylenetetrahydrofolate + dUMP + NADPH + H+ <=> Tetrahydrofolate + dTMP + NADP+ (R06613, EC 2.1.1.148). Catalysed by thymidylate synthase (FAD): MHY_11790.
  dTMP <=> dTDP. ATP + dTMP <=> ADP + dTDP (R02094, EC 2.7.4.9). Catalysed by dTMP kinase: MHY_18980.
  (2R)-3-Sulfolactate <=> 3-Sulfopyruvate. (2R)-3-Sulfolactate + NAD+ <=> 3-Sulfopyruvate + NADH + H+ (R07136, EC 1.1.1.37). Catalysed by malate dehydrogenase: MHY_19490.
  N-Acetylornithine <=> L-Ornithine. N-Acetylornithine + L-Glutamate <=> L-Ornithine + N-Acetyl-L-glutamate (R02282, EC 2.3.1.35). Catalysed by glutamate N-acetyltransferase / amino-acid N-acetyltransferase: MHY_20710.
  D-glycero-beta-D-manno-Heptose 1-phosphate <=> ADP-D-glycero-beta-D-manno-heptose. ATP + D-glycero-beta-D-manno-Heptose 1-phosphate <=> Diphosphate + ADP-D-glycero-beta-D-manno-heptose (R05644, EC 2.7.7.70). Catalysed by D-glycero-beta-D-manno-heptose 1-phosphate adenylyltransferase: MHY_02230.
  L-Ribulose 5-phosphate <=> D-Xylulose 5-phosphate (R05850, EC 5.1.3.4). Catalysed by L-ribulose-5-phosphate 4-epimerase: MHY_03340, MHY_05700.
  (8S)-3',8-Cyclo-7,8-dihydroguanosine 5'-triphosphate <=> Precursor Z. (8S)-3',8-Cyclo-7,8-dihydroguanosine 5'-triphosphate + H2O <=> Precursor Z + Diphosphate (R11372, EC 4.6.1.17). Catalysed by cyclic pyranopterin monophosphate synthase: MHY_21920.
  Molybdopterin <=> Adenylated molybdopterin. ATP + Molybdopterin <=> Diphosphate + Adenylated molybdopterin (R09726, EC 2.7.7.75). Catalysed by molybdopterin adenylyltransferase: MHY_21890.
  Adenylated molybdopterin <=> Molybdoenzyme molybdenum cofactor. Adenylated molybdopterin + Molybdate <=> Molybdoenzyme molybdenum cofactor + AMP + H2O (R09735, EC 2.10.1.1). Catalysed by molybdopterin molybdotransferase: MHY_22080.
  L-Serine <=> Pyruvate. L-Serine <=> Pyruvate + Ammonia (R00220, EC 4.3.1.17, 4.3.1.19). Catalysed by L-serine dehydratase: MHY_01090; threonine dehydratase: MHY_29090.
  8-Amino-7-(carboxyamino)nonanoate <=> Dethiobiotin. 8-Amino-7-(carboxyamino)nonanoate + ATP <=> Dethiobiotin + ADP + Orthophosphate (R12934, EC 6.3.3.3). Catalysed by dethiobiotin synthetase: MHY_15670.
  dTDP-glucose <=> dTDP-4-oxo-6-deoxy-D-glucose. dTDP-glucose <=> dTDP-4-oxo-6-deoxy-D-glucose + H2O (R06513, EC 4.2.1.46). Catalysed by dTDP-glucose 4,6-dehydratase: MHY_02490.
  Decaprenol phosphate + UDP-N-acetyl-D-glucosamine <=> GlcNAc-pyrophosphoryldecaprenol. UDP-N-acetyl-D-glucosamine + Decaprenol phosphate <=> UMP + GlcNAc-pyrophosphoryldecaprenol (R12075, EC 2.7.8.35). Catalysed by UDP-GlcNAc:undecaprenyl-phosphate/decaprenyl-phosphate GlcNAc-1-phosphate transferase: MHY_07020.
  (R)-2-Methylmalate <=> 2-Methylmaleate. (R)-2-Methylmalate <=> 2-Methylmaleate + H2O (R03896, EC 4.2.1.35). Catalysed by 3-isopropylmalate/(R)-2-methylmalate dehydratase large subunit: MHY_03060; 3-isopropylmalate/(R)-2-methylmalate dehydratase small subunit: MHY_03070.
  2-Methylmaleate <=> D-erythro-3-Methylmalate. 2-Methylmaleate + H2O <=> D-erythro-3-Methylmalate (R03898, EC 4.2.1.35). Catalysed by 3-isopropylmalate/(R)-2-methylmalate dehydratase large subunit: MHY_03060; 3-isopropylmalate/(R)-2-methylmalate dehydratase small subunit: MHY_03070.
  1-Acyl-sn-glycerol 3-phosphate <=> Phosphatidate. Phosphatidate + CoA <=> 1-Acyl-sn-glycerol 3-phosphate + Acyl-CoA (R02241, EC 2.3.1.51). Catalysed by 1-acyl-sn-glycerol-3-phosphate acyltransferase: MHY_23800.
  (S)-1-Pyrroline-5-carboxylate <=> L-Proline. L-Proline + NAD+ <=> (S)-1-Pyrroline-5-carboxylate + NADH + H+ (R01248, EC 1.5.1.2). Catalysed by pyrroline-5-carboxylate reductase: MHY_10420.
  4-Aminobutanoate <=> Succinate semialdehyde. 4-Aminobutanoate + 2-Oxoglutarate <=> Succinate semialdehyde + L-Glutamate (R01648, EC 2.6.1.19). Catalysed by 4-aminobutyrate aminotransferase / (S)-3-amino-2-methylpropionate transaminase / 5-aminovalerate transaminase: MHY_09940.
  Prephenate <=> L-Arogenate. Oxaloacetate + L-Arogenate <=> L-Aspartate + Prephenate (R01731, EC 2.6.1.57). Catalysed by aromatic-amino-acid transaminase: MHY_07170.
  Siroheme <=> 12,18-Didecarboxysiroheme. Siroheme <=> 12,18-Didecarboxysiroheme + 2 CO2 (R12000, EC 4.1.1.111). Catalysed by siroheme decarboxylase: MHY_22630.
  L-Arogenate <=> L-Phenylalanine. L-Arogenate <=> L-Phenylalanine + H2O + CO2 (R00691, EC 4.2.1.51). Catalysed by prephenate dehydratase: MHY_19840.
  L-Ornithine <=> Putrescine. L-Ornithine <=> Putrescine + CO2 (R00670, EC 4.1.1.17). Catalysed by ornithine decarboxylase: MHY_19010.
  Starch <=> D-Glucose 1-phosphate. Starch + Orthophosphate <=> Amylose + D-Glucose 1-phosphate (R02111, EC 2.4.1.1). Catalysed by glycogen phosphorylase: MHY_25850.
  UDP-N-acetyl-alpha-D-glucosamine <=> UDP-N-acetyl-D-mannosamine (R00420, EC 5.1.3.14). Catalysed by UDP-N-acetylglucosamine 2-epimerase (non-hydrolysing): MHY_07010.
  D-Ribose 5-phosphate <=> 5-Phospho-alpha-D-ribose 1-diphosphate. ATP + D-Ribose 5-phosphate <=> AMP + 5-Phospho-alpha-D-ribose 1-diphosphate (R01049, EC 2.7.6.1). Catalysed by ribose-phosphate pyrophosphokinase: MHY_04550.
  D-Ribose 5-phosphate + D-Glyceraldehyde 3-phosphate + L-Glutamine <=> Pyridoxal phosphate. D-Ribose 5-phosphate + D-Glyceraldehyde 3-phosphate + L-Glutamine <=> Pyridoxal phosphate + L-Glutamate + 3 H2O + Orthophosphate (R10089, EC 4.3.3.6). Catalysed by pyridoxal 5'-phosphate synthase pdxS subunit: MHY_03560; pyridoxal 5'-phosphate synthase pdxT subunit: MHY_03570.
  2-Oxoadipate <=> Glutaryl-CoA. 2-Oxoadipate + CoA + NAD+ <=> Glutaryl-CoA + CO2 + NADH + H+ (R01933, EC 1.2.1.-). Catalysed by dihydrolipoyl dehydrogenase: MHY_28860.
  3-Oxostearoyl-[acp] <=> (3R)-3-Hydroxyoctadecanoyl-[acyl-carrier protein]. 3-Oxostearoyl-[acp] + NADPH + H+ <=> (3R)-3-Hydroxyoctadecanoyl-[acyl-carrier protein] + NADP+ (R07763, EC 1.1.1.100). Catalysed by 3-oxoacyl-[acyl-carrier protein] reductase: MHY_17600.
  (3R)-3-Hydroxyoctadecanoyl-[acyl-carrier protein] <=> (2E)-Octadecenoyl-[acp]. (3R)-3-Hydroxyoctadecanoyl-[acyl-carrier protein] <=> (2E)-Octadecenoyl-[acp] + H2O (R07764, EC 2.3.1.-, 4.2.1.-). Catalysed by 3-hydroxyacyl-[acyl-carrier-protein] dehydratase: MHY_00610.
  (2E)-Octadecenoyl-[acp] <=> Octadecanoyl-[acyl-carrier protein]. (2E)-Octadecenoyl-[acp] + NADH + H+ <=> Octadecanoyl-[acyl-carrier protein] + NAD+ (R07765, EC 1.3.1.9). Catalysed by enoyl-[acyl-carrier protein] reductase II: MHY_17630, MHY_24090.
  Octanoic acid <=> [Lipoyl-carrier protein E2]-N6-octanoyl-L-lysine. ATP + Octanoic acid + Lipoyl-carrier protein E2 <=> [Lipoyl-carrier protein E2]-N6-octanoyl-L-lysine + AMP + Diphosphate (R12429, EC 6.3.1.20). Catalysed by lipoate---protein ligase: MHY_28870.
  CoA <=> Acyl-carrier protein. CoA + Apo-[acyl-carrier protein] <=> Adenosine 3',5'-bisphosphate + Acyl-carrier protein (R01625, EC 2.7.8.7). Catalysed by holo-[acyl-carrier protein] synthase: MHY_24110.
  Acetyl-CoA <=> Malonyl-CoA. Malonyl-CoA + Pyruvate <=> Acetyl-CoA + Oxaloacetate (R00353, EC 2.1.3.1). Catalysed by methylmalonyl-CoA carboxyltransferase 12S subunit: MHY_07420.
  Crotonoyl-CoA <=> Butanoyl-CoA. Butanoyl-CoA + NAD+ <=> Crotonoyl-CoA + NADH + H+ (R01171, EC 1.3.1.44). Catalysed by enoyl-[acyl-carrier protein] reductase / trans-2-enoyl-CoA reductase (NAD+): MHY_09170.
  3-Oxopropanoate <=> beta-Alanine. beta-Alanine + 2-Oxoglutarate <=> 3-Oxopropanoate + L-Glutamate (R00908, EC 2.6.1.19). Catalysed by 4-aminobutyrate aminotransferase / (S)-3-amino-2-methylpropionate transaminase / 5-aminovalerate transaminase: MHY_09940.
  Fumarate <=> L-Aspartate. L-Aspartate <=> Fumarate + Ammonia (R00490, EC 4.3.1.1). Catalysed by aspartate ammonia-lyase: MHY_01470.
  L-Glutamate <=> L-Glutamine. L-Glutamine + H2O <=> L-Glutamate + Ammonia (R00256, EC 6.3.5.5). Catalysed by carbamoyl-phosphate synthase large subunit: MHY_07250; carbamoyl-phosphate synthase small subunit: MHY_07260.
  L-Glutamate <=> D-Glutamate (R00260, EC 5.1.1.3). Catalysed by glutamate racemase: MHY_24990.
  2-Oxoglutarate <=> L-Glutamate. 2 L-Glutamate + NADP+ <=> L-Glutamine + 2-Oxoglutarate + NADPH + H+ (R00114, EC 1.4.1.13). Catalysed by glutamate synthase (NADPH) small chain: MHY_04760.
  (4R)-4-Hydroxy-2-oxoglutarate <=> L-erythro-4-Hydroxyglutamate. D-Aspartate + (4R)-4-Hydroxy-2-oxoglutarate <=> Oxaloacetate + L-erythro-4-Hydroxyglutamate (R05053, EC 2.6.1.21). Catalysed by D-alanine transaminase: MHY_26270.
  Pyridoxine <=> Pyridoxine phosphate. ATP + Pyridoxine <=> ADP + Pyridoxine phosphate (R01909, EC 2.7.1.35). Catalysed by pyridoxine kinase: MHY_08200.
  Ammonia <=> Hydroxylamine. Ammonia + NAD+ + H2O <=> Hydroxylamine + NADH + H+ (R00143, EC 1.7.99.1). Catalysed by hydroxylamine reductase: MHY_12800.
  Acetyl phosphate <=> Acetate. Acetyl phosphate + H2O <=> Acetate + Orthophosphate (R00317, EC 3.6.1.7). Catalysed by acylphosphatase: MHY_09880.
  Pyruvate <=> Acetyl-CoA. Pyruvate + CoA + NAD+ <=> Acetyl-CoA + CO2 + NADH + H+ (R00209, EC 1.2.1.104). Catalysed by dihydrolipoyl dehydrogenase: MHY_28860.
  Pyruvate <=> (S)-Lactate. (S)-Lactate + NAD+ <=> Pyruvate + NADH + H+ (R00703, EC 1.1.1.27). Catalysed by L-lactate dehydrogenase: MHY_00870, MHY_21420.
  Pyruvate <=> L-Cysteine. L-Cysteine + H2O <=> Hydrogen sulfide + Pyruvate + Ammonia (R00782, EC 4.4.1.13). Catalysed by cysteine-S-conjugate beta-lyase: MHY_04050.
  L-Cystine <=> Thiocysteine. L-Cystine + H2O <=> Pyruvate + Ammonia + Thiocysteine (R02408, EC 4.4.1.13). Catalysed by cysteine-S-conjugate beta-lyase: MHY_04050.
  Pyruvate <=> D-Alanine. D-Alanine + 2-Oxoglutarate <=> Pyruvate + D-Glutamate (R01148, EC 2.6.1.21). Catalysed by D-alanine transaminase: MHY_26270.
  D-Alanine <=> D-Alanyl-D-alanine. ATP + 2 D-Alanine <=> ADP + Orthophosphate + D-Alanyl-D-alanine (R01150, EC 6.3.2.4). Catalysed by D-alanine-D-alanine ligase: MHY_14390.
  Pyruvate <=> D-Alanine. D-Amino acid + Pyruvate <=> 2-Oxo acid + D-Alanine (R01344, EC 2.6.1.21). Catalysed by D-alanine transaminase: MHY_26270.
  Pyruvate <=> (R)-Lactate. (R)-Lactate + 2 NAD+ + 2 Reduced ferredoxin <=> Pyruvate + 2 NADH + 2 Oxidized ferredoxin (R13049, EC 1.1.1.436). Catalysed by lactate dehydrogenase (NAD+,ferredoxin) subunit LctD: MHY_15050; lactate dehydrogenase (NAD+,ferredoxin) subunit LctC: MHY_15070; lactate dehydrogenase (NAD+,ferredoxin) subunit LctB: MHY_15080.
  Pyruvate <=> (S)-Lactate. (S)-Lactate + 2 NAD+ + 2 Reduced ferredoxin <=> Pyruvate + 2 NADH + 2 Oxidized ferredoxin (R13050, EC 1.1.1.436). Catalysed by lactate dehydrogenase (NAD+,ferredoxin) subunit LctD: MHY_15050; lactate dehydrogenase (NAD+,ferredoxin) subunit LctC: MHY_15070; lactate dehydrogenase (NAD+,ferredoxin) subunit LctB: MHY_15080.
  Phosphoenolpyruvate <=> Pyruvate. Nucleoside triphosphate + Pyruvate <=> NDP + Phosphoenolpyruvate (R02320, EC 2.7.1.40). Catalysed by pyruvate kinase: MHY_27530.
  Oxaloacetate <=> L-Aspartate. L-Aspartate + H2O + Oxygen <=> Oxaloacetate + Ammonia + Hydrogen peroxide (R00357, EC 1.4.3.16). Catalysed by L-aspartate oxidase: MHY_05060.
  Oxaloacetate <=> Pyruvate. Oxaloacetate + 2 Sodium cation <=> Pyruvate + CO2 + 2 Sodium cation (R12212, EC 7.2.4.2). Catalysed by oxaloacetate decarboxylase (Na+ extruding) subunit alpha: MHY_24950; carboxybiotin decarboxylase: MHY_07190.
  L-Threonine O-3-phosphate <=> D-1-Aminopropan-2-ol O-phosphate. L-Threonine O-3-phosphate <=> D-1-Aminopropan-2-ol O-phosphate + CO2 (R06530, EC 4.1.1.81). Catalysed by threonine-phosphate decarboxylase: MHY_16020.
  2-Oxoglutarate <=> Succinyl-CoA. 2-Oxoglutarate + CoA + NAD+ <=> Succinyl-CoA + CO2 + NADH + H+ (R08549, EC 1.2.1.105). Catalysed by dihydrolipoyl dehydrogenase: MHY_28860.
  5'-Methylthioadenosine <=> 5'-S-Methyl-5'-thioinosine. 5'-Methylthioadenosine + H2O <=> 5'-S-Methyl-5'-thioinosine + Ammonia (R09660, EC 3.5.4.31). Catalysed by 5-methylthioadenosine/S-adenosylhomocysteine deaminase: MHY_23090.
  (S)-Methylmalonate semialdehyde <=> L-3-Aminoisobutanoate. L-3-Aminoisobutanoate + 2-Oxoglutarate <=> (S)-Methylmalonate semialdehyde + L-Glutamate (R04188, EC 2.6.1.22). Catalysed by 4-aminobutyrate aminotransferase / (S)-3-amino-2-methylpropionate transaminase / 5-aminovalerate transaminase: MHY_09940.
  D-Phenylalanine <=> Phenylpyruvate. D-Phenylalanine + 2-Oxoglutarate <=> Phenylpyruvate + D-Glutamate (R01582, EC 2.6.1.21). Catalysed by D-alanine transaminase: MHY_26270.
  Glycerone phosphate <=> Methylglyoxal. Glycerone phosphate <=> Methylglyoxal + Orthophosphate (R01016, EC 4.2.3.3). Catalysed by methylglyoxal synthase: MHY_08840.
  2-Deoxy-5-keto-D-gluconic acid 6-phosphate <=> 2-Deoxy-5-keto-D-gluconic acid. 2-Deoxy-5-keto-D-gluconic acid + ATP <=> 2-Deoxy-5-keto-D-gluconic acid 6-phosphate + ADP (R05661, EC 2.7.1.92). Catalysed by 5-dehydro-2-deoxygluconokinase: MHY_06340.
  D-Fructose 6-phosphate <=> D-Fructose 1,6-bisphosphate. Diphosphate + D-Fructose 6-phosphate <=> Orthophosphate + D-Fructose 1,6-bisphosphate (R00764, EC 2.7.1.90). Catalysed by ATP-dependent phosphofructokinase / diphosphate-dependent phosphofructokinase: MHY_24560.
  Guanosine 3'-diphosphate 5'-triphosphate <=> Guanosine 3',5'-bis(diphosphate). Guanosine 3'-diphosphate 5'-triphosphate + H2O <=> Guanosine 3',5'-bis(diphosphate) + Orthophosphate (R03409, EC 3.6.1.11, 3.6.1.40). Catalysed by exopolyphosphatase / guanosine-5'-triphosphate,3'-diphosphate pyrophosphatase: MHY_22170, MHY_23940.
  GDP <=> GTP. GTP + Pyruvate <=> GDP + Phosphoenolpyruvate (R00430, EC 2.7.1.40). Catalysed by pyruvate kinase: MHY_27530.
  Guanine <=> GMP. GMP + Diphosphate <=> Guanine + 5-Phospho-alpha-D-ribose 1-diphosphate (R01229, EC 2.4.2.22, 2.4.2.8). Catalysed by hypoxanthine phosphoribosyltransferase: MHY_22790; xanthine phosphoribosyltransferase: MHY_25190.
  Xanthine <=> Xanthosine 5'-phosphate. Xanthosine 5'-phosphate + Diphosphate <=> Xanthine + 5-Phospho-alpha-D-ribose 1-diphosphate (R02142, EC 2.4.2.22, 2.4.2.8). Catalysed by hypoxanthine phosphoribosyltransferase: MHY_22790; xanthine phosphoribosyltransferase: MHY_25190.
  Xanthosine 5'-phosphate <=> Xanthosine. Xanthosine 5'-phosphate + H2O <=> Xanthosine + Orthophosphate (R02719, EC 3.1.3.5). Catalysed by 5'/3'-nucleotidase: MHY_23110; 5'-nucleotidase / UDP-sugar diphosphatase: MHY_18610.
  Xanthosine <=> Xanthine. Xanthosine + Orthophosphate <=> Xanthine + alpha-D-Ribose 1-phosphate (R02297, EC 2.4.2.1). Catalysed by purine-nucleoside phosphorylase: MHY_28570.
  dGTP <=> dGMP. dGTP + H2O <=> dGMP + Diphosphate (R01855, EC 3.6.1.-). Catalysed by XTP/dITP diphosphohydrolase: MHY_23000.
  Deoxyguanosine <=> dGMP. dGMP + H2O <=> Deoxyguanosine + Orthophosphate (R01968, EC 3.1.3.5). Catalysed by 5'/3'-nucleotidase: MHY_23110; 5'-nucleotidase / UDP-sugar diphosphatase: MHY_18610.
  Deoxyguanosine <=> Guanine. Deoxyguanosine + Orthophosphate <=> Guanine + 2-Deoxy-D-ribose 1-phosphate (R01969, EC 2.4.2.1). Catalysed by purine-nucleoside phosphorylase: MHY_28570.
  GTP <=> dGTP. GTP + Formate <=> dGTP + CO2 + H2O (R11633, EC 1.1.98.6). Catalysed by ribonucleoside-triphosphate reductase (formate): MHY_03300.
  Folinic acid <=> 5,10-Methenyltetrahydrofolate. ATP + Folinic acid + H+ <=> ADP + Orthophosphate + 5,10-Methenyltetrahydrofolate (R02301, EC 6.3.3.2). Catalysed by 5-formyltetrahydrofolate cyclo-ligase: MHY_01720.
  Tetrahydrofolate <=> 10-Formyltetrahydrofolate. L-Methionyl-tRNA + 10-Formyltetrahydrofolate <=> Tetrahydrofolate + N-Formylmethionyl-tRNA (R03940, EC 2.1.2.9). Catalysed by methionyl-tRNA formyltransferase: MHY_11540.
  Tetrahydrofolate <=> 5,10-Methenyltetrahydrofolate. 5'-Phosphoribosylglycinamide + 5,10-Methenyltetrahydrofolate + H2O <=> 5'-Phosphoribosyl-N-formylglycinamide + Tetrahydrofolate (R04326, EC 2.1.2.2). Catalysed by phosphoribosylglycinamide formyltransferase 1: MHY_10240.
  L-Methionine <=> Methanethiol. O-Acetyl-L-homoserine + Methanethiol <=> L-Methionine + Acetate (R00651, EC 2.5.1.49). Catalysed by O-acetylhomoserine (thiol)-lyase: MHY_18160.
  Thiosulfate <=> Sulfite. Thiosulfate + Cyanide ion <=> Sulfite + Thiocyanate (R01931, EC 2.8.1.1). Catalysed by thiosulfate sulfurtransferase: MHY_26670.
  Adenosine <=> Adenine. Adenosine + Orthophosphate <=> Adenine + alpha-D-Ribose 1-phosphate (R01561, EC 2.4.2.1). Catalysed by purine-nucleoside phosphorylase: MHY_28570.
  dATP <=> dADP. dATP + Pyruvate <=> dADP + Phosphoenolpyruvate (R01138, EC 2.7.1.40). Catalysed by pyruvate kinase: MHY_27530.
  dADP <=> dAMP. ATP + dAMP <=> ADP + dADP (R01547, EC 2.7.4.3). Catalysed by adenylate kinase: MHY_20280.
  dAMP <=> Deoxyadenosine. dAMP + H2O <=> Deoxyadenosine + Orthophosphate (R02088, EC 3.1.3.5). Catalysed by 5'/3'-nucleotidase: MHY_23110; 5'-nucleotidase / UDP-sugar diphosphatase: MHY_18610.
  Deoxyadenosine <=> Adenine. Deoxyadenosine + Orthophosphate <=> Adenine + 2-Deoxy-D-ribose 1-phosphate (R02557, EC 2.4.2.1). Catalysed by purine-nucleoside phosphorylase: MHY_28570.
  ATP <=> dATP. ATP + Formate <=> dATP + CO2 + H2O (R11634, EC 1.1.98.6). Catalysed by ribonucleoside-triphosphate reductase (formate): MHY_03300.
  Cob(I)yrinate a,c diamide <=> Adenosyl cobyrinate a,c diamide. Cob(I)yrinate a,c diamide + ATP <=> Adenosyl cobyrinate a,c diamide + Triphosphate (R05220, EC 2.5.1.17). Catalysed by cob(I)alamin adenosyltransferase: MHY_04220, MHY_27900.
  Hypoxanthine <=> Deoxyinosine. Deoxyinosine + Orthophosphate <=> Hypoxanthine + 2-Deoxy-D-ribose 1-phosphate (R02748, EC 2.4.2.1). Catalysed by purine-nucleoside phosphorylase: MHY_28570.
  IMP <=> Hypoxanthine. IMP + Diphosphate <=> Hypoxanthine + 5-Phospho-alpha-D-ribose 1-diphosphate (R01132, EC 2.4.2.8). Catalysed by hypoxanthine phosphoribosyltransferase: MHY_22790.
  D-Fructose <=> D-Fructose 6-phosphate. ATP + D-Fructose <=> ADP + D-Fructose 6-phosphate (R00760, EC 2.7.1.1). Catalysed by hexokinase: MHY_04720.
  D-Fructose 1-phosphate <=> Glycerone phosphate. D-Fructose 1-phosphate <=> Glycerone phosphate + D-Glyceraldehyde (R02568, EC 4.1.2.13). Catalysed by fructose-bisphosphate aldolase, class II: MHY_06330, MHY_17090.
  D-Fructose 1-phosphate <=> D-Fructose 1,6-bisphosphate. ATP + D-Fructose 1-phosphate <=> ADP + D-Fructose 1,6-bisphosphate (R13203, EC 2.7.1.56). Catalysed by 1-phosphofructokinase: MHY_06760.
  D-Mannose <=> D-Mannose 6-phosphate. Protein N(pi)-phospho-L-histidine + D-Mannose <=> Protein histidine + D-Mannose 6-phosphate (R02630, EC 2.7.1.191). Catalysed by mannose PTS system EIIA component: MHY_21610; mannose PTS system EIIC component: MHY_21590; mannose PTS system EIID component: MHY_21570.
  D-Fructose <=> D-Fructose 1-phosphate. Protein N(pi)-phospho-L-histidine + D-Fructose <=> Protein histidine + D-Fructose 1-phosphate (R03232, EC 2.7.1.202). Catalysed by fructose PTS system EIIBC or EIIC component: MHY_06750.
  alpha-D-Glucose <=> beta-D-Glucose (R01602, EC 5.1.3.3). Catalysed by aldose 1-epimerase: MHY_28180.
  beta-D-Glucose <=> beta-D-Glucose 6-phosphate. ATP + beta-D-Glucose <=> ADP + beta-D-Glucose 6-phosphate (R01600, EC 2.7.1.1). Catalysed by hexokinase: MHY_04720.
  alpha-D-Glucose 6-phosphate <=> alpha-D-Glucose. Protein N(pi)-phospho-L-histidine + D-Glucose <=> Protein histidine + alpha-D-Glucose 6-phosphate (R02738, EC 2.7.1.199). Catalysed by sugar PTS system EIIA component: MHY_23680.
  CTP <=> CMP. CTP + H2O <=> CMP + Diphosphate (R00515, EC 3.6.1.-). Catalysed by nucleoside triphosphate pyrophosphatase: MHY_23450.
  CMP <=> Cytidine. CMP + H2O <=> Cytidine + Orthophosphate (R00511, EC 3.1.3.5). Catalysed by 5'/3'-nucleotidase: MHY_23110; 5'-nucleotidase / UDP-sugar diphosphatase: MHY_18610.
  Cytidine <=> Cytosine. Cytidine + Orthophosphate <=> Cytosine + alpha-D-Ribose 1-phosphate (R02296, EC 2.4.2.2). Catalysed by pyrimidine-nucleoside phosphorylase: MHY_18420.
  CDP <=> CMP. ATP + CMP <=> ADP + CDP (R00512, EC 2.7.4.25). Catalysed by CMP/dCMP kinase: MHY_23780.
  dUDP <=> dUMP. ATP + dUMP <=> ADP + dUDP (R02098, EC 2.7.4.9). Catalysed by dTMP kinase: MHY_18980.
  dUTP <=> UTP. UTP + Formate <=> dUTP + CO2 + H2O (R11635, EC 1.1.98.6). Catalysed by ribonucleoside-triphosphate reductase (formate): MHY_03300.
  CTP <=> dCTP. CTP + Formate <=> dCTP + CO2 + H2O (R11636, EC 1.1.98.6). Catalysed by ribonucleoside-triphosphate reductase (formate): MHY_03300.
  Glutaconyl-1-CoA <=> Crotonoyl-CoA. Glutaconyl-1-CoA <=> Crotonoyl-CoA + CO2 (R03028, EC 1.3.8.6, 7.2.4.5). Catalysed by carboxybiotin decarboxylase: MHY_07190.
  D-Lysine <=> 6-Amino-2-oxohexanoate. D-Lysine + 2-Oxo acid <=> 6-Amino-2-oxohexanoate + D-Amino acid (R02851, EC 2.6.1.21). Catalysed by D-alanine transaminase: MHY_26270.
  L-Serine <=> Dehydroalanine. L-Serine <=> Dehydroalanine + H2O (R00590, EC 4.3.1.17). Catalysed by L-serine dehydratase: MHY_01090.
  L-Serine <=> 5,10-Methylenetetrahydromethanopterin. L-Serine + 5,6,7,8-Tetrahydromethanopterin <=> 5,10-Methylenetetrahydromethanopterin + Glycine + H2O (R09099, EC 2.1.2.1). Catalysed by glycine hydroxymethyltransferase: MHY_07050.
  Chitobiose <=> N-Acetyl-D-glucosamine. Chitobiose + H2O <=> 2 N-Acetyl-D-glucosamine (R00022, EC 3.2.1.52). Catalysed by beta-N-acetylhexosaminidase: MHY_19540.
  Hydroxyproline <=> L-1-Pyrroline-3-hydroxy-5-carboxylate. Hydroxyproline + NAD+ <=> L-1-Pyrroline-3-hydroxy-5-carboxylate + NADH + H+ (R03291, EC 1.5.1.2). Catalysed by pyrroline-5-carboxylate reductase: MHY_10420.
